Pathway: Styrene degradation - Vibrio parahaemolyticus O1:K33 CDC_K4557
KEGG pathway vpk00643
Organism: Vibrio parahaemolyticus O1:K33 CDC_K4557 (Prokaryotes > Bacteria > other Gammaproteobacteria > Vibrio)
The steps and any description are KEGG's general ones. This genome's genes are matched to them by orthology.
Class: Metabolism > Xenobiotics biodegradation and metabolism

## Reactions
Homogentisate => 4-Maleylacetoacetate. Homogentisate + Oxygen <=> 4-Maleylacetoacetate (R02519, EC 1.13.11.5). Catalysed by homogentisate 1,2-dioxygenase: M636_15070.
4-Maleylacetoacetate <=> 4-Fumarylacetoacetate (R03181, EC 5.2.1.2). Catalysed by maleylacetoacetate isomerase: M636_15060.
4-Fumarylacetoacetate => Fumarate + Acetoacetate. Acetoacetate + Fumarate <=> 4-Fumarylacetoacetate + H2O (R01364, EC 3.7.1.2). Catalysed by fumarylacetoacetate (FAA) hydrolase: M636_15065.

## Compounds on the reference map, across all species
Fumarate; Acetoacetate; (S)-Lactate; Acrylic acid; Homogentisate; 2-Hydroxy-2,4-pentadienoate; Phenylacetaldehyde; Lactoyl-CoA; Propenoyl-CoA; 4-Maleylacetoacetate; 4-Fumarylacetoacetate; Acrylamide; Acrylonitrile; 2-Phenylacetamide; 3-Hydroxyphenylacetate; 2-Hydroxyphenylacetate; Styrene; Styrene-cis-2,3-dihydrodiol; 3-Vinylcatechol; Phenylacetic acid; 2-Hydroxy-6-oxoocta-2,4,7-trienoate; Phenylacetonitrile; (Z)-Phenylacetaldehyde oxime; (S)-2-Phenyloxirane

## Related pathways
Citrate cycle (TCA cycle); Phenylalanine metabolism; Benzoate degradation; Pyruvate metabolism; Propanoate metabolism
